One subsystem of AGORA2 Salmonella enterica subsp enterica serovar Heidelberg str SL476, a genome-scale metabolic model of Salmonella enterica subsp enterica serovar Heidelberg str SL476, version 2.01: 22 reactions and 25 genes.

1. 2-oxodipate:lipoamide 2-oxidoreductase(decarboxylating and acceptor-succinylating)
   2-oxoadipate(2-) + CoA + NAD+ → CO2 + glutaryl-CoA(5-) + NADH  (cytosol)
   Genes: WP_000972962.1

2. Lysine biosynthesis AAA pathway 2/AcetylCoA to Lysine
   N2-Acetyl-L-aminoadipyl-delta-phosphate + NADPH → N2-Acetyl-L-aminoadipate semialdehyde + NADP+ + phosphate  (cytosol)
   Genes: WP_001289138.1 or SEHA_RS18710 or WP_000799940.1
   MetaNetX MNXR22677

3. N2-(D-1-carboxylethyl)-L-lysine:NADP+ oxidoreductase (L-lysine-forming)
   H2O + Lysopine + NADP+ ⇌ H+ + L-lysine + NADPH + Pyruvate  (cytosol)
   Genes: WP_000412193.1 or SEHA_RS02865

4. Lysine 2,3-aminomutase (EC 5.4.3.2)
   L-lysine ⇌ (3S)-3,6-Diaminohexanoate  (cytosol)
   Genes: SEHA_RS22945
   MetaNetX MNXR3345

5. lysine decarboxylase, EC 4.1.1.18
   H+ + L-lysine → 1,5-Diaminopentane + CO2  (cytosol)
   Genes: (WP_001278580.1 or WP_000978689.1) or SEHA_RS14010 or SEHA_RS01805
   MetaNetX MNXR3346

6. Cadaverine aminotranferase
   1,5-Diaminopentane + 2-Oxoglutarate → L-glutamate + H2O + H+ + Piperideine  (cytosol)

7. 5-aminopentanoate:2-oxoglutarate aminotransferase, EC 2.6.1.48
   5-Aminopentanoate + 2-Oxoglutarate ⇌ L-glutamate + 5-Oxopentanoate  (cytosol)
   MetaNetX MNXR30727

8. succinyldiaminopimelate transaminase, EC 2.6.1.17
   2-Oxoglutarate + N-Succinyl-LL-2,6-diaminoheptanedioate ⇌ L-glutamate + N-Succinyl-2-L-amino-6-oxoheptanedioate  (cytosol)
   Genes: 454169.8.3580_8.peg
   MetaNetX MNXR32377

9. glutarate-semialdehyde:NAD+ oxidoreductase, EC 1.2.1.20
   H2O + NAD+ + 5-Oxopentanoate ⇌ Glutarate + 2 H+ + NADH  (cytosol)
   MetaNetX MNXR4009

10. glutaryl-CoA synthetase, EC 6.2.1.6
   ATP + CoA + Glutarate → ADP + glutaryl-CoA(5-) + phosphate  (cytosol)

11. Piperideine dehydrogenase, EC 1.5.1
   2 H2O + NAD+ + Piperideine → 5-Aminopentanoate + H+ + NADH  (cytosol)

12. Lysine racemase
   L-lysine ⇌ D-lysine  (cytosol)
   Genes: SEHA_RS13095 or SEHA_RS20895

13. D-2,6-Diaminohexanoic acid 5,6-aminomutase
   D-lysine ⇌ 2,5-Diaminohexanoate  (cytosol)
   Genes: WP_000045257.1

14. 4-hydroxy-tetrahydrodipicolinate synthase
   L-Aspartate 4-semialdehyde + Pyruvate ⇌ 4-hydroxy-tetrahydrodipicolinate + H2O + H+  (cytosol)
   Genes: 454169.8.2652.peg

15. 4-hydroxy-tetrahydrodipicolinate reductase
   4-hydroxy-tetrahydrodipicolinate + H+ + NADH ⇌ H2O + NAD+ + 2,3,4,5-Tetrahydrodipicolinate  (cytosol)
   Genes: 454169.8.145.peg

16. tetrahydrodipicolinate succinylase, EC 2.3.1.117
   H2O + Succinyl-CoA + 2,3,4,5-Tetrahydrodipicolinate → CoA + N-Succinyl-2-L-amino-6-oxoheptanedioate  (cytosol)
   Genes: 454169.8.309.peg
   MetaNetX MNXR5036

17. N-acetyl-L,L-diaminopimelate deacetylase, EC 3.5.1.47
   H2O + N6-Acetyl-LL-2,6-diaminoheptanedioate ⇌ LL-2,6-Diaminoheptanedioate + Acetate  (cytosol)
   Genes: 454169.8.4060_17.peg
   MetaNetX MNXR6536

18. diaminopimelate epimerase, EC 5.1.1.7
   LL-2,6-Diaminoheptanedioate ⇌ meso-2,6-Diaminoheptanedioate  (cytosol)
   Genes: WP_001160671.1 or SEHA_RS20720
   MetaNetX MNXR1432

19. diaminopimelate decarboxylase, EC 4.1.1.20
   meso-2,6-Diaminoheptanedioate + H+ → CO2 + L-lysine  (cytosol)
   Genes: 454169.8.2351_21.peg or 454169.8.2510_21.peg
   MetaNetX MNXR1430

20. HMR 6975, EC 2.1.1.43
   S-Adenosyl-L-methionine + Peptidyl-L-lysine → Protein N6-Methyl-L-Lysine + S-Adenosyl-L-homocysteine  (cytosol)
   Genes: SEHA_RS12535
   Rhea 51739; KEGG R03875

21. S-Adenosyl-L-Methionine:Cytochrome-C-L-Lysine N6-Methyltransferase, EC 2.1.1.43
   Protein N6-Methyl-L-Lysine + S-Adenosyl-L-methionine → Protein N6,N6-dimethyl-L-lysine + S-Adenosyl-L-homocysteine  (cytosol)
   Genes: SEHA_RS12535
   Rhea 54199; KEGG R04866

22. succinyl-diaminopimelate desuccinylase, EC 3.5.1.18
   H2O + N-Succinyl-LL-2,6-diaminoheptanedioate → LL-2,6-Diaminoheptanedioate + Succinate  (cytosol)
   Genes: 454169.8.2646.peg
   MetaNetX MNXR4792

Genes: WP_000972962.1, 454169.8.145.peg, 454169.8.2652.peg, WP_001289138.1, SEHA_RS18710, WP_000799940.1, WP_000412193.1, SEHA_RS02865, WP_000045257.1, 454169.8.4060_17.peg, 454169.8.2351_21.peg, 454169.8.2510_21.peg, WP_001160671.1, SEHA_RS20720, SEHA_RS12535, SEHA_RS22945, WP_001278580.1, WP_000978689.1, SEHA_RS14010, SEHA_RS01805, SEHA_RS13095, SEHA_RS20895, 454169.8.2646.peg, 454169.8.3580_8.peg, 454169.8.309.peg

Subsystem: Lysine metabolism